Nucleotide Metabolism in Clostridium saccharolyticum WM1
Subsystem of EMBL GEMs Clostridium saccharolyticum WM1, a genome-scale metabolic model of Clostridium saccharolyticum WM1. It holds 3 reactions and 3 genes.
The model file names no subsystems; reactions are grouped by the subsystem or pathway that their identifiers have in BiGG, VMH, KEGG or MetaCyc, so a group may be only a fragment of its pathway.

- AMP + Inorganic triphosphate <-> ADP + Diphosphate in the cytosol. Adenylate kinase (Inorganic triphosphate) (EC 2.7.4.3), encoded by WP_013274320.1.
- ATP + Ammonium + UTP -> ADP + CTP + 2 H+ + Phosphate in the cytosol. CTP synthase  NH3 (EC 6.3.4.2), encoded by WP_013273589.1.
- H+ + H2O + 5-Methylcytosine <-> Ammonium + Thymine in the cytosol. 5-Methylcytosine aminohydrolase (EC 3.5.4.1), encoded by WP_013270915.1.